Glycosaminoglycan biosynthesis - heparan sulfate / heparin in Toxoplasma gondii ME49
Subsystem of Model Exported from COBRA Toolbox (BioSystemsUM/merlinv4_paper), a genome-scale metabolic model of Toxoplasma gondii ME49. It holds 7 reactions and 5 genes.

1. R05926
   (Xyl)1(Ser)1 + UDP-D-galactose <-> (Gal)1(Xyl)1(Ser)1 + UDP (G10619)  (unknownCompartment1)
   Genes: TGME49_259080
   Note: Included by getKEGGModelForOrganism (using HMMs)

2. R05927
   (Gal)1(Xyl)1(Ser)1 + UDP-D-galactose <-> (Gal)2(Xyl)1(Ser)1 + UDP (G10619)  (unknownCompartment1)
   Genes: TGME49_239752
   Note: Included by getKEGGModelForOrganism (using HMMs)

3. R05930
   (Gal)2(GlcA)1(Xyl)1(Ser)1 + UDP-N-acetyl-D-glucosamine <-> (Gal)2(GlcA)1(GlcNAc)1(Xyl)1(Ser)1 + UDP (G10619)  (unknownCompartment1)
   Genes: TGME49_217692 or TGME49_211240 or TGME49_295450
   Note: Included by getKEGGModelForOrganism (using HMMs)

4. R05935
   (Gal)2(GlcA)1(GlcNAc)1(Xyl)1(Ser)1 + UDP-D-glucuronate <-> (Gal)2(GlcA)2(GlcNAc)1(Xyl)1(Ser)1 + UDP (G10619)  (unknownCompartment1)
   Genes: TGME49_217692
   Note: Included by getKEGGModelForOrganism (using HMMs)

5. R05936
   (Gal)2(GlcA)2(GlcNAc)1(Xyl)1(Ser)1 + UDP-N-acetyl-D-glucosamine <-> (Gal)2(GlcA)2(GlcNAc)2(Xyl)1(Ser)1 + UDP (G10619)  (unknownCompartment1)
   Genes: TGME49_217692 or TGME49_211240 or TGME49_295450
   Note: Included by getKEGGModelForOrganism (using HMMs)

6. R10138
   (Gal)2(GlcA)2(GlcNAc)2(Xyl)1(Ser)1 + UDP-D-glucuronate -> (Gal)2(GlcA)3(GlcNAc)2(Xyl)1(Ser)1 + UDP (G10619)  (unknownCompartment1)
   Genes: TGME49_217692
   Note: Included by getKEGGModelForOrganism (using HMMs)

7. R10139
   (Gal)2(GlcA)3(GlcNAc)2(Xyl)1(Ser)1 + UDP-N-acetyl-D-glucosamine -> UDP (G10619) + (Gal)2(GlcA)3(GlcNAc)3(Xyl)1(Ser)1  (unknownCompartment1)
   Genes: TGME49_217692
   Note: Included by getKEGGModelForOrganism (using HMMs)

Genes: TGME49_259080, TGME49_239752, TGME49_217692, TGME49_211240, TGME49_295450